AGORA2 Bacillus cereus F: Transport, extracellular (part 1 of 2)
Organism: Bacillus cereus F
193 reactions and 217 genes.

- meso-2,6-Diaminoheptanedioate [extracellular space] + H+ [extracellular space] <=> meso-2,6-Diaminoheptanedioate [cytosol] + H+ [cytosol]. meso-2,6-Diaminoheptanedioate transport via proton symport, reversible, no gene assigned.
- 2-Hydroxyphenylacetate [extracellular space] + H+ [extracellular space] <=> 2-Hydroxyphenylacetate [cytosol] + H+ [cytosol]. 2-Hydroxyphenylacetate transport in via proton symport reversible, no gene assigned.
- 2-Oxobutanoate [extracellular space] + H+ [extracellular space] <=> 2-Oxobutanoate [cytosol] + H+ [cytosol]. 2-Oxobutanoate transport via proton symport, reversible, no gene assigned.
- 5-Aminosalicylic Acid (Mesalamine) [extracellular space] <=> 5-Aminosalicylic Acid (Mesalamine) [cytosol]. 5-aminosalicylic acid permease, no gene assigned.
- 5-Fluorouracil [extracellular space] <=> 5-Fluorouracil [cytosol]. 5-Fluorouracil transport via Faciliated Diffusion, encoded by 1126681.3.4836.peg or 1126681.3.6204.peg.
- 4-Aminobutanoate [extracellular space] + H+ [extracellular space] <=> 4-Aminobutanoate [cytosol] + H+ [cytosol]. Transport of 4-Aminobutyrate  via Proton Symport, Reversible, encoded by MW1_RS18015.
- N-Acetyl-5-Aminosalicylic Acid [cytosol] <=> N-Acetyl-5-Aminosalicylic Acid [extracellular space]. N-Acetyl-5-Aminosalicylic Acid permease, no gene assigned.
- Acetoacetate [extracellular space] + H+ [extracellular space] <=> Acetoacetate [cytosol] + H+ [cytosol]. Acetoacetate Transport via Proton Symport, encoded by MW1_RS16025.
- Acetaldehyde [extracellular space] <=> Acetaldehyde [cytosol]. Acetaldehyde Reversible Transport, no gene assigned.
- N-acetyl-D-glucosamine [extracellular space] + Phosphoenolpyruvate [cytosol] => N-acetyl-D-glucosamine 6-phosphate(2-) [cytosol] + Pyruvate [cytosol]. N-Acetyl-D-glucosamine transport via PEP:Pyr PTS (EC 2.7.1.69), encoded by (MW1_RS20045 or MW1_RS02290) and MW1_RS20035 and unknown gene and (MW1_RS20045 or MW1_RS02290).
- H+ [extracellular space] + Pyruvate [extracellular space] <=> H+ [cytosol] + Pyruvate [cytosol]. Transport of Pyruvate Reversible via Proton Symport, no gene assigned.
- N-Acetylisoniazid [cytosol] <=> N-Acetylisoniazid [extracellular space]. N-Acetylisoniazid permease, no gene assigned.
- (R)-Acetoin [extracellular space] <=> (R)-Acetoin [cytosol]. R acetoin diffusion, no gene assigned.
- Acetate [extracellular space] <=> Acetate [cytosol]. acetate transporter, no gene assigned.
- Adenosine [extracellular space] + H+ [extracellular space] <=> Adenosine [cytosol] + H+ [cytosol]. Adenosine Transport Cnt3, encoded by MW1_RS26265.
- L-alanyl-L-aspartate [extracellular space] + ATP [cytosol] + H2O [cytosol] => ADP [cytosol] + L-alanyl-L-aspartate [cytosol] + H+ [cytosol] + phosphate [cytosol]. L-alanyl-L-aspartate transport via ABC system, encoded by (MW1_RS06260 or MW1_RS01150 or MW1_RS00930 or MW1_RS04490) or (MW1_RS04000 or MW1_RS11775 or MW1_RS04480 or MW1_RS05555 or MW1_RS11185 or MW1_RS00920 or MW1_RS06250) or (MW1_RS00925 or MW1_RS01145 or MW1_RS06255 or MW1_RS04485 or MW1_RS03235) or (MW1_RS06285 or MW1_RS17325 or MW1_RS04200 or MW1_RS00965 or MW1_RS01125 or MW1_RS04470 or MW1_RS10240 or MW1_RS06240 or MW1_RS13760 or MW1_RS00935 or MW1_RS17320 or MW1_RS00960 or MW1_RS03215 or MW1_RS09420 or MW1_RS17315 or MW1_RS13925).
- L-alanyl-L-glutamine [extracellular space] + ATP [cytosol] + H2O [cytosol] => ADP [cytosol] + L-alanyl-L-glutamine [cytosol] + H+ [cytosol] + phosphate [cytosol]. L-alanyl-L-glutamine transport via ABC system, encoded by (MW1_RS06260 or MW1_RS00930 or MW1_RS04490 or MW1_RS01150) or (MW1_RS04000 or MW1_RS11775 or MW1_RS04480 or MW1_RS11185 or MW1_RS05555 or MW1_RS00920 or MW1_RS06250) or (MW1_RS04485 or MW1_RS03235 or MW1_RS06255 or MW1_RS00925 or MW1_RS01145) or (MW1_RS17320 or MW1_RS00960 or MW1_RS17315 or MW1_RS13925 or MW1_RS09420 or MW1_RS03215 or MW1_RS00965 or MW1_RS04200 or MW1_RS17325 or MW1_RS06285 or MW1_RS00935 or MW1_RS06240 or MW1_RS13760 or MW1_RS01125 or MW1_RS04470 or MW1_RS10240).
- L-alanyl-L-glutamate [extracellular space] + ATP [cytosol] + H2O [cytosol] => ADP [cytosol] + L-alanyl-L-glutamate [cytosol] + H+ [cytosol] + phosphate [cytosol]. L-alanyl-L-glutamate transport via ABC system, encoded by (MW1_RS04490 or MW1_RS00930 or MW1_RS01150 or MW1_RS06260) or (MW1_RS06250 or MW1_RS05555 or MW1_RS11185 or MW1_RS00920 or MW1_RS04000 or MW1_RS04480 or MW1_RS11775) or (MW1_RS04485 or MW1_RS03235 or MW1_RS00925 or MW1_RS01145 or MW1_RS06255) or (MW1_RS06285 or MW1_RS04200 or MW1_RS00965 or MW1_RS17325 or MW1_RS13760 or MW1_RS06240 or MW1_RS01125 or MW1_RS04470 or MW1_RS10240 or MW1_RS00935 or MW1_RS00960 or MW1_RS17320 or MW1_RS09420 or MW1_RS03215 or MW1_RS17315 or MW1_RS13925).
- L-alanylglycine [extracellular space] + ATP [cytosol] + H2O [cytosol] => ADP [cytosol] + L-alanylglycine [cytosol] + H+ [cytosol] + phosphate [cytosol]. L-alanylglycine transport via ABC system, encoded by (MW1_RS04490 or MW1_RS00930 or MW1_RS01150 or MW1_RS06260) or (MW1_RS11775 or MW1_RS04480 or MW1_RS04000 or MW1_RS06250 or MW1_RS11185 or MW1_RS00920 or MW1_RS05555) or (MW1_RS01145 or MW1_RS00925 or MW1_RS06255 or MW1_RS03235 or MW1_RS04485) or (MW1_RS00935 or MW1_RS13760 or MW1_RS06240 or MW1_RS01125 or MW1_RS04470 or MW1_RS10240 or MW1_RS04200 or MW1_RS00965 or MW1_RS17325 or MW1_RS06285 or MW1_RS13925 or MW1_RS17315 or MW1_RS09420 or MW1_RS03215 or MW1_RS00960 or MW1_RS17320).
- L-alanyl-L-histidine [extracellular space] + ATP [cytosol] + H2O [cytosol] => ADP [cytosol] + L-alanyl-L-histidine [cytosol] + H+ [cytosol] + phosphate [cytosol]. L-alanyl-L-histidine transport via ABC system, encoded by (MW1_RS06260 or MW1_RS00930 or MW1_RS04490 or MW1_RS01150) or (MW1_RS06250 or MW1_RS05555 or MW1_RS11185 or MW1_RS00920 or MW1_RS04480 or MW1_RS11775 or MW1_RS04000) or (MW1_RS03235 or MW1_RS04485 or MW1_RS06255 or MW1_RS01145 or MW1_RS00925) or (MW1_RS09420 or MW1_RS03215 or MW1_RS17315 or MW1_RS13925 or MW1_RS00960 or MW1_RS17320 or MW1_RS06240 or MW1_RS13760 or MW1_RS10240 or MW1_RS04470 or MW1_RS01125 or MW1_RS00935 or MW1_RS06285 or MW1_RS00965 or MW1_RS04200 or MW1_RS17325).
- L-alanyl-L-leucine [extracellular space] + ATP [cytosol] + H2O [cytosol] => ADP [cytosol] + L-alanyl-L-leucine [cytosol] + H+ [cytosol] + phosphate [cytosol]. L-alanyl-L-leucine transport via ABC system, encoded by (MW1_RS06260 or MW1_RS01150 or MW1_RS04490 or MW1_RS00930) or (MW1_RS04480 or MW1_RS11775 or MW1_RS04000 or MW1_RS05555 or MW1_RS11185 or MW1_RS00920 or MW1_RS06250) or (MW1_RS06255 or MW1_RS00925 or MW1_RS01145 or MW1_RS04485 or MW1_RS03235) or (MW1_RS17320 or MW1_RS00960 or MW1_RS13925 or MW1_RS17315 or MW1_RS09420 or MW1_RS03215 or MW1_RS00965 or MW1_RS04200 or MW1_RS17325 or MW1_RS06285 or MW1_RS00935 or MW1_RS13760 or MW1_RS06240 or MW1_RS10240 or MW1_RS01125 or MW1_RS04470).
- L-alanyl-L-threonine [extracellular space] + ATP [cytosol] + H2O [cytosol] => ADP [cytosol] + L-alanyl-L-threonine [cytosol] + H+ [cytosol] + phosphate [cytosol]. L-alanyl-L-threonine transport via ABC system, encoded by (MW1_RS06260 or MW1_RS04490 or MW1_RS00930 or MW1_RS01150) or (MW1_RS00920 or MW1_RS11185 or MW1_RS05555 or MW1_RS06250 or MW1_RS11775 or MW1_RS04480 or MW1_RS04000) or (MW1_RS06255 or MW1_RS01145 or MW1_RS00925 or MW1_RS03235 or MW1_RS04485) or (MW1_RS17320 or MW1_RS00960 or MW1_RS03215 or MW1_RS09420 or MW1_RS13925 or MW1_RS17315 or MW1_RS06285 or MW1_RS17325 or MW1_RS00965 or MW1_RS04200 or MW1_RS01125 or MW1_RS04470 or MW1_RS10240 or MW1_RS13760 or MW1_RS06240 or MW1_RS00935).
- L-alanine [extracellular space] + H+ [extracellular space] => L-alanine [cytosol] + H+ [cytosol]. L-alanine transport in via proton symport, no gene assigned.
- L-alanine [extracellular space] + Sodium [extracellular space] <=> L-alanine [cytosol] + Sodium [cytosol]. Alanine-Sodium symporter, encoded by MW1_RS13660 or MW1_RS25410 or MW1_RS25360 or MW1_RS25415 or MW1_RS03125.
- Arbutin [extracellular space] + Phosphoenolpyruvate [cytosol] => Arbutin 6-phosphate [cytosol] + Pyruvate [cytosol]. arbutin transport via PEP:Pyr PTS, encoded by MW1_RS20035 and unknown genes.
- L-arabinose [extracellular space] + ATP [cytosol] + H2O [cytosol] => ADP [cytosol] + L-arabinose [cytosol] + H+ [cytosol] + phosphate [cytosol]. L-arabinose transport via ABC system (EC 3.6.3.17), encoded by MW1_RS10030.
- L-arginine [extracellular space] + H+ [extracellular space] => L-arginine [cytosol] + H+ [cytosol]. L arginine transport in via proton symport, encoded by MW1_RS14480 or MW1_RS03150 or MW1_RS27920 or MW1_RS02255.
- L-arginine [extracellular space] + Ornithine [cytosol] <=> L-arginine [cytosol] + Ornithine [extracellular space]. Y+Lat2 Utilized Transport, encoded by MW1_RS11250 or MW1_RS21175 or MW1_RS25820 or MW1_RS06155.
- Arsenobetaine [extracellular space] + ATP [cytosol] + H2O [cytosol] => ADP [cytosol] + Arsenobetaine [cytosol] + H+ [cytosol] + phosphate [cytosol]. arsenobetaine transport in via ABC system, encoded by (MW1_RS13450 or MW1_RS11240) and (MW1_RS11245 or MW1_RS13455) and (MW1_RS13445 or MW1_RS11245).
- Arsenobetaine [extracellular space] + H+ [extracellular space] <=> Arsenobetaine [cytosol] + H+ [cytosol]. arsenobetaine transport in via proton symport, encoded by MW1_RS02710 or MW1_RS26285.
- L-asparagine [extracellular space] + H+ [extracellular space] <=> L-asparagine [cytosol] + H+ [cytosol]. L-asparagine reversible transport via proton symport, no gene assigned.
- arsenite [extracellular space] <=> arsenite [cytosol]. arsenite transport via diffusion, encoded by MW1_RS26220 or MW1_RS24605 or MW1_RS16720.
- arsenate [extracellular space] <=> arsenate [cytosol]. Arsenate transport via permease, encoded by MW1_RS24605 or MW1_RS26220 or MW1_RS16720.
- L-aspartate [extracellular space] + H+ [extracellular space] <=> L-aspartate [cytosol] + H+ [cytosol]. L-aspartate reversible transport via proton symport, encoded by MW1_RS07500 or MW1_RS09080.
- (R)-3-hydroxybutyrate [extracellular space] <=> (R)-3-hydroxybutyrate [cytosol]. Transport of (R)-3-hydroxybutanoate [extraorganism-cytosol](passive), encoded by MW1_RS14345 or MW1_RS10945.
- R R 2 3 Butanediol [cytosol] <=> R R 2 3 Butanediol [extracellular space]. R R butanediol transport inout via diffusion reversible, no gene assigned.
- ATP [cytosol] + Biotin [extracellular space] + H2O [cytosol] => ADP [cytosol] + Biotin [cytosol] + H+ [cytosol] + phosphate [cytosol]. Biotin transport via ABC system, encoded by MW1_RS24635 or MW1_RS17550.
- ATP [cytosol] + butanesulfonate [extracellular space] + H2O [cytosol] => ADP [cytosol] + butanesulfonate [cytosol] + H+ [cytosol] + phosphate [cytosol]. butanesulfonate transport via ABC system, encoded by MW1_RS14120 and MW1_RS14115 and MW1_RS14110.
- Butyrate [extracellular space] + H+ [extracellular space] <=> Butyrate [cytosol] + H+ [cytosol]. Butyrate Transport via Proton Symport, Reversible, encoded by MW1_RS16025.
- Benzamide [extracellular space] + H+ [extracellular space] <=> Benzamide [cytosol] + H+ [cytosol]. Benzamide transport via proton symport, no gene assigned.
- benzoate [cytosol] => benzoate [extracellular space]. beta-glucuronidase reaction product export Benzoate, no gene assigned.
- calcium(2+) [extracellular space] + H+ [cytosol] => calcium(2+) [cytosol] + H+ [extracellular space]. Calcium transport via proton antiport, irreversible, encoded by MW1_RS02180 or WP_000482144.1.
- ATP [cytosol] + Cadmium [cytosol] + H2O [cytosol] => ADP [cytosol] + Cadmium [extracellular space] + H+ [cytosol] + phosphate [cytosol]. cadmium transport out via ABC system (EC 3.6.3.3, 3.6.3.46), encoded by MW1_RS02130 or MW1_RS18040.
- cellobiose [extracellular space] + Phosphoenolpyruvate [cytosol] => 6-Phospho-beta-D-glucosyl-(1,4)-D-glucose [cytosol] + Pyruvate [cytosol]. cellobiose transport via PEPPyr PTS, encoded by ((MW1_RS03955 or MW1_RS26135 or MW1_RS26110) and (MW1_RS26105 or MW1_RS03945 or MW1_RS26130)) or (MW1_RS26140 or MW1_RS03950 or MW1_RS26115).
- ATP [cytosol] + L-cysteinylglycine [extracellular space] + H2O [cytosol] => ADP [cytosol] + L-cysteinylglycine [cytosol] + H+ [cytosol] + phosphate [cytosol]. L-cysteinylglycine transport via ABC system, encoded by (MW1_RS00930 or MW1_RS04490 or MW1_RS01150 or MW1_RS06260) or (MW1_RS05555 or MW1_RS11185 or MW1_RS00920 or MW1_RS06250 or MW1_RS04000 or MW1_RS04480 or MW1_RS11775) or (MW1_RS03235 or MW1_RS04485 or MW1_RS01145 or MW1_RS00925 or MW1_RS06255) or (MW1_RS03215 or MW1_RS09420 or MW1_RS17315 or MW1_RS13925 or MW1_RS17320 or MW1_RS00960 or MW1_RS04470 or MW1_RS01125 or MW1_RS10240 or MW1_RS13760 or MW1_RS06240 or MW1_RS00935 or MW1_RS06285 or MW1_RS17325 or MW1_RS00965 or MW1_RS04200).
- Choline [extracellular space] + H+ [extracellular space] <=> Choline [cytosol] + H+ [cytosol]. choline transport via proton symport, reversible, encoded by MW1_RS27345.
- Citrate [extracellular space] + H+ [extracellular space] => Citrate [cytosol] + H+ [cytosol]. citrate transport in via proton symport, no gene assigned.
- CO2 [extracellular space] <=> CO2 [cytosol]. CO2 Transporter via Diffusion, no gene assigned.
- Co2+ [cytosol] <=> Co2+ [extracellular space]. cobalt transport in/out via permease (no H+), encoded by WP_001998197.1 or MW1_RS10285 or MW1_RS20230.
- ATP [cytosol] + crotonobetaine [extracellular space] + H2O [cytosol] => ADP [cytosol] + crotonobetaine [cytosol] + H+ [cytosol] + phosphate [cytosol]. Crotono-betaine ABC transport, encoded by (MW1_RS13445 or MW1_RS11245) and (MW1_RS13455 or MW1_RS11245) and (MW1_RS13450 or MW1_RS11240).
- L-cysteine [extracellular space] + H+ [extracellular space] <=> L-cysteine [cytosol] + H+ [cytosol]. L-cysteine reversible transport via proton symport, no gene assigned.
- Cytidine [extracellular space] + H+ [extracellular space] <=> Cytidine [cytosol] + H+ [cytosol]. Cytidine Transport in via Proton Symport, Reversible, encoded by MW1_RS26265.
- 2-deoxyadenosine [extracellular space] + H+ [extracellular space] <=> 2-deoxyadenosine [cytosol] + H+ [cytosol]. deoxyadenosine transport in via proton symport reversible, encoded by unknown gene and MW1_RS26265.
- D-alanine [extracellular space] + H+ [extracellular space] <=> D-alanine [cytosol] + H+ [cytosol]. D-Alanine Transport via Proton Symport, encoded by MW1_RS03400 or (MW1_RS03400 and unknown gene).
- Deoxycytidine [extracellular space] + H+ [extracellular space] <=> Deoxycytidine [cytosol] + H+ [cytosol]. deoxycytidine transport in via proton symport reversible, encoded by MW1_RS26265.
- ATP [cytosol] + Dextrin [extracellular space] + H2O [cytosol] => ADP [cytosol] + Dextrin [cytosol] + H+ [cytosol] + phosphate [cytosol]. Dextrin uptake via ABC transporter, no gene assigned.
- ATP [cytosol] + Gemcitabine [extracellular space] + H2O [cytosol] => ADP [cytosol] + Gemcitabine [cytosol] + H+ [cytosol] + phosphate [cytosol]. Gemcitabine (2,2-difluorodeoxycytidine) Purine nucleoside ABC transporter, no gene assigned.
- 2,2-Difluorodeoxyuridine [cytosol] => 2,2-Difluorodeoxyuridine [extracellular space]. 2,2-Difluorodeoxyuridine export, no gene assigned.
- Deoxyguanosine [extracellular space] + H+ [extracellular space] => Deoxyguanosine [cytosol] + H+ [cytosol]. deoxyguanosine transport in via proton symport, encoded by MW1_RS26265.
- Deoxyinosine [extracellular space] + H+ [extracellular space] => Deoxyinosine [cytosol] + H+ [cytosol]. deoxyinosine transport in via proton symport, encoded by MW1_RS26265.
- ATP [cytosol] + 2-deoxy-D-ribose [extracellular space] + H2O [cytosol] => ADP [cytosol] + 2-deoxy-D-ribose [cytosol] + H+ [cytosol] + phosphate [cytosol]. Deoxyribose transport via ABC system, encoded by MW1_RS03265 and (MW1_RS03745 or MW1_RS15235 or MW1_RS03275) and (MW1_RS03750 or MW1_RS15240 or MW1_RS03270) and MW1_RS03280.
- H+ [extracellular space] + D-serine [extracellular space] <=> H+ [cytosol] + D-serine [cytosol]. d_Serine transport via proton symport, encoded by MW1_RS03400.
- Deoxyuridine [extracellular space] + H+ [extracellular space] => Deoxyuridine [cytosol] + H+ [cytosol]. deoxyuridine transport in via proton symport, encoded by MW1_RS26265.
- H+ [extracellular space] + D-lactate [extracellular space] <=> H+ [cytosol] + D-lactate [cytosol]. D-Lactate Transport via Proton Symport, no gene assigned.
- ATP [cytosol] + ethanesulfonate [extracellular space] + H2O [cytosol] => ADP [cytosol] + ethanesulfonate [cytosol] + H+ [cytosol] + phosphate [cytosol]. ethanesulfonate transport via ABC system, encoded by MW1_RS14120 and MW1_RS14115 and MW1_RS14110.
- Ethanol [extracellular space] + H+ [extracellular space] <=> Ethanol [cytosol] + H+ [cytosol]. ethanol reversible transport via proton symport, no gene assigned.
- 5-Fluorocytosine [extracellular space] <=> 5-Fluorocytosine [cytosol]. 5-fluorocytosine transport via Faciliated Diffusion, encoded by 1126681.3.4836.peg or 1126681.3.6204.peg.
- ATP [cytosol] + Fe2+ [extracellular space] + H2O [cytosol] => ADP [cytosol] + Fe2+ [cytosol] + H+ [cytosol] + phosphate [cytosol]. iron (II) transport via ABC system, encoded by MW1_RS03500 or MW1_RS24105 or MW1_RS03505.
- ATP [cytosol] + Fe3+ [extracellular space] + H2O [cytosol] => ADP [cytosol] + Fe3+ [cytosol] + H+ [cytosol] + phosphate [cytosol]. iron (III) transport via ABC system (EC 3.6.3.30), no gene assigned.
- ATP [cytosol] + Ferrichrome [extracellular space] + H2O [cytosol] => ADP [cytosol] + Ferrichrome [cytosol] + H+ [cytosol] + phosphate [cytosol]. Ferrichrome transport via ABC module, encoded by (MW1_RS16740 or MW1_RS01770 or MW1_RS27030) and unknown genes.
- ATP [cytosol] + 2 Citrate [extracellular space] + Fe3+ [extracellular space] + H2O [cytosol] => ADP [cytosol] + 2 Citrate [cytosol] + Fe3+ [cytosol] + H+ [cytosol] + phosphate [cytosol]. iron (III) dicitrate transport via ABC system, encoded by MW1_RS16735 or MW1_RS11120.
- Formate [extracellular space] + H+ [extracellular space] <=> Formate [cytosol] + H+ [cytosol]. formate transport in via proton symport, encoded by MW1_RS18030 or MW1_RS17240.
- D-Fructose [extracellular space] + Phosphoenolpyruvate [cytosol] => D-Fructose 1-phosphate [cytosol] + Pyruvate [cytosol]. D-fructose transport via PEP:Pyr PTS, encoded by MW1_RS20035 and MW1_RS17980 and MW1_RS17980 and unknown gene and MW1_RS17980.
- D-Fructose [extracellular space] <=> D-Fructose [cytosol]. Transport of D-Fructose via Uniport, no gene assigned.
- galactitol [extracellular space] + Phosphoenolpyruvate [cytosol] => Galactitol 1-phosphate [cytosol] + Pyruvate [cytosol]. Galactitol transport via PEP:Pyr PTS, encoded by unknown genes and MW1_RS20035.
- D-Glucosamine [extracellular space] + Phosphoenolpyruvate [cytosol] => D-Glucosamine 6-phosphate [cytosol] + Pyruvate [cytosol]. D-glucosamine transport via PEP:Pyr PTS, encoded by unknown gene and MW1_RS20035.
- ATP [cytosol] + gamma-butyrobetaine [extracellular space] + H2O [cytosol] => ADP [cytosol] + gamma-butyrobetaine [cytosol] + H+ [cytosol] + phosphate [cytosol]. gbbtn[c] ABC transport, encoded by (MW1_RS11245 or MW1_RS13455) and (MW1_RS13450 or MW1_RS11240) and (MW1_RS13445 or MW1_RS11245).
- glycolaldehyde [extracellular space] <=> glycolaldehyde [cytosol]. Glycoaldehydye reversible transport, no gene assigned.
- D-gluconate [extracellular space] + H+ [extracellular space] <=> D-gluconate [cytosol] + H+ [cytosol]. D-gluconate transport via proton symport, reversible, encoded by MW1_RS11200.
- ATP [cytosol] + D-glucose [extracellular space] + H2O [cytosol] => ADP [cytosol] + D-glucose [cytosol] + H+ [cytosol] + phosphate [cytosol]. D-glucose transport via ABC system (EC 3.6.3.17), encoded by MW1_RS10030.
- D-glucose [extracellular space] + Phosphoenolpyruvate [cytosol] => D-Glucose 6-phosphate [cytosol] + Pyruvate [cytosol]. D-glucose transport via PEP:Pyr PTS, encoded by (MW1_RS26715 and unknown genes and MW1_RS20035 and unknown gene and MW1_RS26715) or (MW1_RS01910 and MW1_RS01910).
- ATP [cytosol] + L-glutamine [extracellular space] + H2O [cytosol] => ADP [cytosol] + L-glutamine [cytosol] + H+ [cytosol] + phosphate [cytosol]. L-glutamine transport via ABC system (EC 3.6.3.21), encoded by MW1_RS03135 and (MW1_RS27905 or MW1_RS01885) and (MW1_RS03140 or MW1_RS03145).
- L-glutamate [extracellular space] + H+ [extracellular space] <=> L-glutamate [cytosol] + H+ [cytosol]. L-glutamate transport via proton symport, reversible, encoded by MW1_RS07285 or (MW1_RS09080 or MW1_RS07500).
- ATP [cytosol] + Glycyl-L-asparagine [extracellular space] + H2O [cytosol] => ADP [cytosol] + Glycyl-L-asparagine [cytosol] + H+ [cytosol] + phosphate [cytosol]. Glycyl-L-asparagine transport via ABC system, encoded by (MW1_RS06260 or MW1_RS01150 or MW1_RS00930 or MW1_RS04490) or (MW1_RS11775 or MW1_RS04480 or MW1_RS04000 or MW1_RS11185 or MW1_RS00920 or MW1_RS05555 or MW1_RS06250) or (MW1_RS04485 or MW1_RS03235 or MW1_RS06255 or MW1_RS00925 or MW1_RS01145) or (MW1_RS13925 or MW1_RS17315 or MW1_RS03215 or MW1_RS09420 or MW1_RS17320 or MW1_RS00960 or MW1_RS00935 or MW1_RS10240 or MW1_RS04470 or MW1_RS01125 or MW1_RS06240 or MW1_RS13760 or MW1_RS17325 or MW1_RS00965 or MW1_RS04200 or MW1_RS06285).
- ATP [cytosol] + Glycyl-L-aspartate [extracellular space] + H2O [cytosol] => ADP [cytosol] + Glycyl-L-aspartate [cytosol] + H+ [cytosol] + phosphate [cytosol]. Glycyl-L-aspartate transport via ABC system, encoded by (MW1_RS00930 or MW1_RS04490 or MW1_RS01150 or MW1_RS06260) or (MW1_RS11775 or MW1_RS04480 or MW1_RS04000 or MW1_RS00920 or MW1_RS11185 or MW1_RS05555 or MW1_RS06250) or (MW1_RS04485 or MW1_RS03235 or MW1_RS06255 or MW1_RS00925 or MW1_RS01145) or (MW1_RS00960 or MW1_RS17320 or MW1_RS09420 or MW1_RS03215 or MW1_RS17315 or MW1_RS13925 or MW1_RS06285 or MW1_RS04200 or MW1_RS00965 or MW1_RS17325 or MW1_RS13760 or MW1_RS06240 or MW1_RS10240 or MW1_RS04470 or MW1_RS01125 or MW1_RS00935).
- ATP [cytosol] + glycine betaine [extracellular space] + H2O [cytosol] => ADP [cytosol] + glycine betaine [cytosol] + H+ [cytosol] + phosphate [cytosol]. Glycine betaine transport via ABC system, encoded by ((MW1_RS11245 or MW1_RS13455) and (MW1_RS13450 or MW1_RS11240) and (MW1_RS13445 or MW1_RS11245)) or (MW1_RS13450 or MW1_RS11240).
- glycine betaine [extracellular space] + H+ [extracellular space] <=> glycine betaine [cytosol] + H+ [cytosol]. Glycine betaine transport via proton symport, reversible, encoded by MW1_RS26285 or MW1_RS02710.
- ATP [cytosol] + Glycerol 3-phosphate [extracellular space] + H2O [cytosol] => ADP [cytosol] + Glycerol 3-phosphate [cytosol] + H+ [cytosol] + phosphate [cytosol]. sn-Glycerol 3-phosphate transport via ABC system (EC 3.6.3.20), encoded by MW1_RS02775 or MW1_RS02790 or MW1_RS02785 or MW1_RS02780.
- Glycerol 3-phosphate [extracellular space] + H+ [extracellular space] => Glycerol 3-phosphate [cytosol] + H+ [cytosol]. glycerol-3-phosphate transport in via proton symport irreversible, encoded by MW1_RS03240 or WP_016716465.1.
- ATP [cytosol] + Gly-Cys [extracellular space] + H2O [cytosol] => ADP [cytosol] + Gly-Cys [cytosol] + H+ [cytosol] + phosphate [cytosol]. Gly-Cys ABC transporter, encoded by (MW1_RS06260 or MW1_RS00930 or MW1_RS04490 or MW1_RS01150) or (MW1_RS06250 or MW1_RS05555 or MW1_RS11185 or MW1_RS00920 or MW1_RS04000 or MW1_RS04480 or MW1_RS11775) or (MW1_RS03235 or MW1_RS04485 or MW1_RS06255 or MW1_RS01145 or MW1_RS00925) or (MW1_RS13925 or MW1_RS17315 or MW1_RS09420 or MW1_RS03215 or MW1_RS00960 or MW1_RS17320 or MW1_RS00935 or MW1_RS13760 or MW1_RS06240 or MW1_RS04470 or MW1_RS01125 or MW1_RS10240 or MW1_RS00965 or MW1_RS04200 or MW1_RS17325 or MW1_RS06285).
- Glycerol [cytosol] <=> Glycerol [extracellular space]. Glycerol Transport via Channel, encoded by MW1_RS05140.
- ATP [cytosol] + Glycyl-L-glutamine [extracellular space] + H2O [cytosol] => ADP [cytosol] + Glycyl-L-glutamine [cytosol] + H+ [cytosol] + phosphate [cytosol]. Glycyl-L-glutamine transport via ABC system, encoded by (MW1_RS06260 or MW1_RS01150 or MW1_RS00930 or MW1_RS04490) or (MW1_RS04000 or MW1_RS04480 or MW1_RS11775 or MW1_RS06250 or MW1_RS05555 or MW1_RS11185 or MW1_RS00920) or (MW1_RS01145 or MW1_RS00925 or MW1_RS06255 or MW1_RS03235 or MW1_RS04485) or (MW1_RS00965 or MW1_RS04200 or MW1_RS17325 or MW1_RS06285 or MW1_RS00935 or MW1_RS13760 or MW1_RS06240 or MW1_RS10240 or MW1_RS04470 or MW1_RS01125 or MW1_RS00960 or MW1_RS17320 or MW1_RS13925 or MW1_RS17315 or MW1_RS09420 or MW1_RS03215).
- ATP [cytosol] + Glycyl-L-glutamate [extracellular space] + H2O [cytosol] => ADP [cytosol] + Glycyl-L-glutamate [cytosol] + H+ [cytosol] + phosphate [cytosol]. Glycyl-L-glutamate transport via ABC system, encoded by (MW1_RS06260 or MW1_RS01150 or MW1_RS04490 or MW1_RS00930) or (MW1_RS06250 or MW1_RS05555 or MW1_RS11185 or MW1_RS00920 or MW1_RS04480 or MW1_RS11775 or MW1_RS04000) or (MW1_RS01145 or MW1_RS00925 or MW1_RS06255 or MW1_RS03235 or MW1_RS04485) or (MW1_RS00965 or MW1_RS04200 or MW1_RS17325 or MW1_RS06285 or MW1_RS00935 or MW1_RS13760 or MW1_RS06240 or MW1_RS04470 or MW1_RS01125 or MW1_RS10240 or MW1_RS17320 or MW1_RS00960 or MW1_RS17315 or MW1_RS13925 or MW1_RS09420 or MW1_RS03215).